One subsystem of Nostoc-punctiforme (paromita98/RECONSTRUCTION-OF-GENOME-SCALE-METABOLIC-MODEL), a genome-scale metabolic model of Nostoc punctiforme: 62 reactions and 10 genes.

reaction | equation | compartment | EC | gene rule | PMID
Dodecanoyl-[acyl-carrier protein]:malonyl-CoA C-acyltransferase(decarboxylating, oxoacyl- and enoyl-reducing) | H+ + NADH + (2E)-Dodecenoyl-[acp] -> NAD + Dodecanoyl-ACP | cytosol | 2.3.1.86 | NC_010628_1_2510879_2509419 or NC_010628_1_6814523_6813759 or NC_010628_1_7824676_7826193 | -
dodecanoyl-[acyl-carrier-protein]:malonyl-[acyl-carrier-protein] C-acyltransferase (decarboxylating) | H+ + Dodecanoyl-ACP + Malonyl-acyl-carrierprotein- -> CO2 + 3-oxotetradecanoyl-acp + ACP | cytosol | 2.3.1.179, 2.3.1.41 | NC_010628_1_144426_145388 or NC_010628_1_2510879_2509419 or NC_010628_1_2513882_2512920 or NC_010628_1_2515293_2514070 or NC_010628_1_4586763_4587887 or NC_010628_1_5668070_5666844 or NC_010628_1_7824676_7826193 | -
(3R)-3-Hydroxytetradecanoyl-[acyl-carrier-protein]:NADP+ oxidoreductase | NADP + HMA <-> H+ + NADPH + 3-oxotetradecanoyl-acp | cytosol | 2.3.1.86 | NC_010628_1_2510879_2509419 or NC_010628_1_2895651_2896391 or NC_010628_1_7824676_7826193 | -
(3R)-3-Hydroxybutanoyl-[acyl-carrier-protein] hydro-lyase | (R)-3-Hydroxybutanoyl-[acyl-carrier protein] -> H2O + But-2-enoyl-[acyl-carrier protein] | cytosol | 4.2.1.59, 4.2.1.58, 4.2.1.60, 4.2.1.61 | - | -
Butyryl-[acyl-carrier protein]:malonyl-CoA C-acyltransferase(decarboxylating, oxoacyl- and enoyl-reducing) | H+ + NADH + But-2-enoyl-[acyl-carrier protein] -> NAD + Butyryl-ACP | cytosol | 2.3.1.86 | NC_010628_1_2510879_2509419 or NC_010628_1_6814523_6813759 or NC_010628_1_7824676_7826193 | -
butyryl-[acyl-carrier protein]:malonyl-[acyl-carrier-protein] C-acyltransferase (decarboxylating) | H+ + Butyryl-ACP + Malonyl-acyl-carrierprotein- -> CO2 + 3-Oxohexanoyl-[acp] + ACP | cytosol | 2.3.1.179, 2.3.1.41 | NC_010628_1_144426_145388 or NC_010628_1_2510879_2509419 or NC_010628_1_2513882_2512920 or NC_010628_1_2515293_2514070 or NC_010628_1_4586763_4587887 or NC_010628_1_5668070_5666844 or NC_010628_1_7824676_7826193 | -
(3R)-3-Hydroxyhexanoyl-[acyl-carrier-protein]:NADP+ oxidoreductase | NADP + D-3-Hydroxyhexanoyl-[acp] <-> H+ + NADPH + 3-Oxohexanoyl-[acp] | cytosol | 2.3.1.86 | NC_010628_1_2510879_2509419 or NC_010628_1_2895651_2896391 or NC_010628_1_7824676_7826193 | -
3-hydroxyacyl-[acyl-carrier-protein] dehydratase (n-C4:0) | (R)-3-Hydroxyacyl-[acyl-carrier protein] <-> H2O + But-2-enoyl-[acyl-carrier protein] | cytosol | 4.2.1.59, 4.2.1.58, 4.2.1.60, 4.2.1.61 | - | -
(3R)-3-Hydroxybutanoyl-[acyl-carrier-protein] hydro-lyase | D-3-Hydroxyhexanoyl-[acp] <-> H2O + (2E)-Hexenoyl-[acp] | cytosol | 2.3.1.86 | NC_010628_1_2510879_2509419 or NC_010628_1_7824676_7826193 | -
Hexanoyl-[acyl-carrier protein]:malonyl-CoA C-acyltransferase(decarboxylating, oxoacyl- and enoyl-reducing) | H+ + NADH + (2E)-Hexenoyl-[acp] -> NAD + Hexanoyl-ACP | cytosol | 2.3.1.86 | NC_010628_1_2510879_2509419 or NC_010628_1_6814523_6813759 or NC_010628_1_7824676_7826193 | -
hexanoyl-[acyl-carrier protein]:malonyl-[acyl-carrier-protein] C-acyltransferase (decarboxylating) | H+ + Hexanoyl-ACP + Malonyl-acyl-carrierprotein- -> CO2 + 3-oxooctanoyl-acp + ACP | cytosol | 2.3.1.179, 2.3.1.41 | NC_010628_1_144426_145388 or NC_010628_1_2510879_2509419 or NC_010628_1_2513882_2512920 or NC_010628_1_2515293_2514070 or NC_010628_1_4586763_4587887 or NC_010628_1_5668070_5666844 or NC_010628_1_7824676_7826193 | -
(3R)-3-Hydroxyoctanoyl-[acyl-carrier-protein]:NADP+ oxidoreductase | NADP + (R)-3-Hydroxyoctanoyl-[acyl-carrier protein] <-> H+ + NADPH + 3-oxooctanoyl-acp | cytosol | 2.3.1.86 | NC_010628_1_2510879_2509419 or NC_010628_1_2895651_2896391 or NC_010628_1_7824676_7826193 | -
Hexanoyl-[acyl-carrier protein]:oxoacyl- and enoyl-reducing and thioester-hydrolysing) | H+ + NADPH + (2E)-Hexenoyl-[acp] -> NADP + Hexanoyl-ACP | cytosol | 2.3.1.86, 2.3.1.85 | NC_010628_1_2510879_2509419 or NC_010628_1_6814532_6813771 or NC_010628_1_7824676_7826193 | -
(3R)-3-Hydroxypalmitoyl-[acyl-carrier-protein] hydro-lyase | R-3-hydroxypalmitoyl-acyl-carrierprotein- <-> H2O + (2E)-Hexadecenoyl-[acp] | cytosol | 2.3.1.86 | NC_010628_1_2510879_2509419 or NC_010628_1_7824676_7826193 | -
Hexadecanoyl-[acyl-carrier protein]:malonyl-CoA C-acyltransferase(decarboxylating, oxoacyl- and enoyl-reducing) | H+ + NADH + (2E)-Hexadecenoyl-[acp] -> NAD + hexadecanoyl-acp | cytosol | 2.3.1.86 | NC_010628_1_2510879_2509419 or NC_010628_1_6814523_6813759 or NC_010628_1_7824676_7826193 | -
trans hexadecenoyl-[acp] reductase | H+ + NADH + (2E)-Hexadecenoyl-[acp] -> NAD + Palmitoyl-ACP | cytosol | 1.3.1.9 | NC_010628_1_6814523_6813759 | -
3-oxoacyl-[acyl-carrier-protein] synthase (n-C18:0) | H+ + Malonyl-acyl-carrierprotein- + Palmitoyl-ACP -> CO2 + ACP + 3-Oxooctadecanoyl-[acyl-carrier protein] | cytosol | 2.3.1.179, 2.3.1.41 | NC_010628_1_2515293_2514070 or NC_010628_1_4586763_4587887 or NC_010628_1_5668070_5666844 | -
3-oxoacyl-[acyl-carrier-protein] reductase (n-C18:0) | H+ + NADPH + 3-Oxooctadecanoyl-[acyl-carrier protein] <-> NADP + R-3-Hydroxyoctadecanoyl-acyl-carrierprotein- | cytosol | 1.1.1.100 | NC_010628_1_2895651_2896391 | -
3-hydroxyacyl-[acyl-carrier-protein] dehydratase (n-C18:0) | R-3-Hydroxyoctadecanoyl-acyl-carrierprotein- -> H2O + trans-octadec-2-enoyl-[acyl-carrier protein] | cytosol | 4.2.1.59, 4.2.1.58, 4.2.1.60, 4.2.1.61 | - | -
trans hexadecenoyl-[acp] reductase (NADPH, B-specific) | H+ + NADPH + (2E)-Hexadecenoyl-[acp] <-> NADP + Palmitoyl-ACP | cytosol | 1.3.1.39, 1.3.1.10 | NC_010628_1_6814532_6813771 | -
(3R)-3-Hydroxybutanoyl-[acyl-carrier-protein] hydro-lyase | (R)-3-Hydroxyoctanoyl-[acyl-carrier protein] -> H2O + (2E)-Octenoyl-[acp] | cytosol | 2.3.1.86 | NC_010628_1_2510879_2509419 or NC_010628_1_7824676_7826193 | -
Octanoyl-[acyl-carrier protein]:malonyl-CoA C-acyltransferase(decarboxylating, oxoacyl- and enoyl-reducing) | H+ + NADH + (2E)-Octenoyl-[acp] -> NAD + Octanoyl-ACP | cytosol | 2.3.1.86 | NC_010628_1_2510879_2509419 or NC_010628_1_6814523_6813759 or NC_010628_1_7824676_7826193 | -
Octanoyl-[acyl-carrier protein]:malonyl-[acyl-carrier-protein] C-acyltransferase (decarboxylating) | H+ + Octanoyl-ACP + Malonyl-acyl-carrierprotein- -> CO2 + 3-oxodecanoyl-acp + ACP | cytosol | 2.3.1.179, 2.3.1.41 | NC_010628_1_144426_145388 or NC_010628_1_2510879_2509419 or NC_010628_1_2513882_2512920 or NC_010628_1_2515293_2514070 or NC_010628_1_4586763_4587887 or NC_010628_1_5668070_5666844 or NC_010628_1_7824676_7826193 | -
(3R)-3-Hydroxydecanoyl-[acyl-carrier-protein]:NADP+ oxidoreductase | H+ + NADPH + 3-oxodecanoyl-acp -> NADP + (R)-3-Hydroxydecanoyl-[acyl-carrier protein] | cytosol | 2.3.1.86 | NC_010628_1_2510879_2509419 or NC_010628_1_2895651_2896391 or NC_010628_1_7824676_7826193 | -
(3R)-3-Hydroxybutanoyl-[acyl-carrier-protein] hydro-lyase | (R)-3-Hydroxydecanoyl-[acyl-carrier protein] <-> H2O + (2E)-Decenoyl-[acp] | cytosol | 2.3.1.86 | NC_010628_1_2510879_2509419 or NC_010628_1_7824676_7826193 | -
Decanoyl-[acyl-carrier protein]:malonyl-CoA C-acyltransferase(decarboxylating, oxoacyl- and enoyl-reducing) | H+ + NADH + (2E)-Decenoyl-[acp] -> NAD + Decanoyl-ACP | cytosol | 2.3.1.86 | NC_010628_1_2510879_2509419 or NC_010628_1_6814523_6813759 or NC_010628_1_7824676_7826193 | -
Decanoyl-[acyl-carrier protein]:malonyl-[acyl-carrier-protein] C-acyltransferase (decarboxylating) | H+ + Decanoyl-ACP + Malonyl-acyl-carrierprotein- -> CO2 + 3-oxododecanoyl-acp + ACP | cytosol | 2.3.1.179, 2.3.1.41 | NC_010628_1_144426_145388 or NC_010628_1_2510879_2509419 or NC_010628_1_2513882_2512920 or NC_010628_1_2515293_2514070 or NC_010628_1_4586763_4587887 or NC_010628_1_5668070_5666844 or NC_010628_1_7824676_7826193 | -
(3R)-3-Hydroxydodecanoyl-[acyl-carrier-protein]:NADP+ oxidoreductase | NADP + D-3-Hydroxydodecanoyl-[acp] <-> H+ + NADPH + 3-oxododecanoyl-acp | cytosol | 2.3.1.86 | NC_010628_1_2510879_2509419 or NC_010628_1_2895651_2896391 or NC_010628_1_7824676_7826193 | -
Octanoyl-[acyl-carrier protein]:malonyl-CoA C-acyltransferase(decarboxylating, oxoacyl- and enoyl-reducing and thioester-hydrolysing) | H+ + NADPH + (2E)-Octenoyl-[acp] -> NADP + Octanoyl-ACP | cytosol | 2.3.1.86, 2.3.1.85 | NC_010628_1_2510879_2509419 or NC_010628_1_6814532_6813771 or NC_010628_1_7824676_7826193 | -
(3R)-3-Hydroxypalmitoyl-[acyl-carrier-protein] hydro-lyase | HMA <-> H2O + (2E)-Tetradecenoyl-[acp] | cytosol | 2.3.1.86 | NC_010628_1_2510879_2509419 or NC_010628_1_7824676_7826193 | -
Tetradecanoyl-[acyl-carrier protein]:malonyl-CoA C-acyltransferase(decarboxylating, oxoacyl- and enoyl-reducing) | H+ + NADH + (2E)-Tetradecenoyl-[acp] -> NAD + Myristoyl-ACP | cytosol | 2.3.1.86 | NC_010628_1_2510879_2509419 or NC_010628_1_6814523_6813759 or NC_010628_1_7824676_7826193 | -
Tetradecanoyl-[acyl-carrier protein]:malonyl-[acyl-carrier-protein] C-acyltransferase (decarboxylating) | H+ + Myristoyl-ACP + Malonyl-acyl-carrierprotein- -> CO2 + 3-oxohexadecanoyl-acp + ACP | cytosol | 2.3.1.179, 2.3.1.41 | NC_010628_1_144426_145388 or NC_010628_1_2510879_2509419 or NC_010628_1_2513882_2512920 or NC_010628_1_2515293_2514070 or NC_010628_1_4586763_4587887 or NC_010628_1_5668070_5666844 or NC_010628_1_7824676_7826193 | -
(3R)-3-Hydroxypalmitoyl-[acyl-carrier-protein]:NADP+ oxidoreductase | NADP + R-3-hydroxypalmitoyl-acyl-carrierprotein- <-> H+ + NADPH + 3-oxohexadecanoyl-acp | cytosol | 2.3.1.86 | NC_010628_1_2510879_2509419 or NC_010628_1_2895651_2896391 or NC_010628_1_7824676_7826193 | -
(3R)-3-Hydroxybutanoyl-[acyl-carrier protein]:NADP+ oxidoreductase | NADP + (R)-3-Hydroxybutanoyl-[acyl-carrier protein] <-> H+ + NADPH + Acetoacetyl-ACP | cytosol | 2.3.1.86 | NC_010628_1_2510879_2509419 or NC_010628_1_2895651_2896391 or NC_010628_1_7824676_7826193 | -
Dodecanoyl-[acyl-carrier protein]: malonyl-CoA C-acyltransferase(decarboxylating, oxoacyl- and enoyl-reducing and thioester-hydrolysing) | H+ + NADPH + (2E)-Dodecenoyl-[acp] -> NADP + Dodecanoyl-ACP | cytosol | 2.3.1.86, 2.3.1.85 | NC_010628_1_2510879_2509419 or NC_010628_1_6814532_6813771 or NC_010628_1_7824676_7826193 | -
acyl-[acyl-carrier-protein]:NAD+ oxidoreductase | H+ + NADH + trans-2,3-Dehydroacyl-[acyl-carrier protein] -> NAD + Acyl-[acyl-carrier protein] | cytosol | 1.3.1.9 | NC_010628_1_6814523_6813759 | -
Acyl-[acyl-carrier protein]:NADP+ oxidoreductase (A-specific) | H+ + NADPH + trans-2,3-Dehydroacyl-[acyl-carrier protein] -> NADP + Acyl-[acyl-carrier protein] | cytosol | 1.3.1.39, 1.3.1.10 | NC_010628_1_6814532_6813771 | -
(3R)-3-Hydroxypalmitoyl-[acyl-carrier protein] hydro-lyase | R-3-hydroxypalmitoyl-acyl-carrierprotein- <-> H2O + 2-Hexadecenoyl-[acyl-carrier protein] | cytosol | 4.2.1.59, 4.2.1.58, 4.2.1.60, 4.2.1.61 | - | -
rxn07579 | H+ + NADH + (2E)-Octadecenoyl-[acp] -> NAD + Stearoyl-[acyl-carrier protein] | cytosol | 1.3.1.9 | NC_010628_1_6814523_6813759 | -
3-oxoacyl-[acyl-carrier-protein] synthase (n-C12:1) | H+ + Malonyl-acyl-carrierprotein- + cis-dec-3-enoyl-[acyl-carrier protein] -> CO2 + ACP + 3-oxo-cis-dodec-5-enoyl-[acyl-carrier protein] | cytosol | 2.3.1.179, 2.3.1.41 | NC_010628_1_2515293_2514070 or NC_010628_1_4586763_4587887 or NC_010628_1_5668070_5666844 | -
3-oxoacyl-[acyl-carrier-protein] reductase (n-C12:1) | H+ + NADPH + 3-oxo-cis-dodec-5-enoyl-[acyl-carrier protein] <-> NADP + (R)-3-hydroxy-cis-dodec-5-enoyl-[acyl-carrier protein] | cytosol | 1.1.1.100 | NC_010628_1_2895651_2896391 | -
3-hydroxyacyl-[acyl-carrier-protein] dehydratase (n-C12:1) | (R)-3-hydroxy-cis-dodec-5-enoyl-[acyl-carrier protein] -> H2O + trans-3-cis-5-dodecenoyl-[acyl-carrier protein] | cytosol | 4.2.1.59, 4.2.1.58, 4.2.1.60, 4.2.1.61 | - | -
enoyl-[acyl-carrier-protein] reductase (NADH) (n-C12:1) | H+ + NADH + trans-3-cis-5-dodecenoyl-[acyl-carrier protein] <-> NAD + cis-dodec-5-enoyl-[acyl-carrier protein] | cytosol | 1.3.1.9 | NC_010628_1_6814523_6813759 | -
3-oxoacyl-[acyl-carrier-protein] synthase (n-C14:1) | H+ + Malonyl-acyl-carrierprotein- + cis-dodec-5-enoyl-[acyl-carrier protein] -> CO2 + ACP + 3-oxo-cis-myristol-7-eoyl-[acyl-carrier protein] | cytosol | 2.3.1.179, 2.3.1.41 | NC_010628_1_2515293_2514070 or NC_010628_1_4586763_4587887 or NC_010628_1_5668070_5666844 | -
3-oxoacyl-[acyl-carrier-protein] reductase (n-C14:1) | H+ + NADPH + 3-oxo-cis-myristol-7-eoyl-[acyl-carrier protein] <-> NADP + (R)-3-hydroxy-cis-myristol-7-eoyl-[acyl-carrier protein] | cytosol | 1.1.1.100 | NC_010628_1_2895651_2896391 | -
3-hydroxyacyl-[acyl-carrier-protein] dehydratase (n-C14:1) | (R)-3-hydroxy-cis-myristol-7-eoyl-[acyl-carrier protein] -> H2O + trans-3-cis-7-myristoleoyl-[acyl-carrier protein] | cytosol | 4.2.1.59, 4.2.1.58, 4.2.1.60, 4.2.1.61 | - | -
enoyl-[acyl-carrier-protein] reductase (NADH) (n-C14:1) | H+ + NADH + trans-3-cis-7-myristoleoyl-[acyl-carrier protein] <-> NAD + Tetradecenoyl-ACP | cytosol | 1.3.1.9 | NC_010628_1_6814523_6813759 | -
3-oxoacyl-[acyl-carrier-protein] synthase (n-C16:1) | H+ + Malonyl-acyl-carrierprotein- + Tetradecenoyl-ACP -> CO2 + ACP + 3-oxo-cis-palm-9-eoyl-[acyl-carrier protein] | cytosol | 2.3.1.179, 2.3.1.41 | NC_010628_1_2515293_2514070 or NC_010628_1_4586763_4587887 or NC_010628_1_5668070_5666844 | -
3-oxoacyl-[acyl-carrier-protein] reductase (n-C16:1) | H+ + NADPH + 3-oxo-cis-palm-9-eoyl-[acyl-carrier protein] <-> NADP + (R)-3-hydroxy-cis-palm-9-eoyl-[acyl-carrier protein] | cytosol | 1.1.1.100 | NC_010628_1_2895651_2896391 | -
3-hydroxyacyl-[acyl-carrier-protein] dehydratase (n-C16:1) | (R)-3-hydroxy-cis-palm-9-eoyl-[acyl-carrier protein] -> H2O + trans-3-cis-9-palmitoleoyl-[acyl-carrier protein] | cytosol | 4.2.1.59, 4.2.1.58, 4.2.1.60, 4.2.1.61 | - | -
enoyl-[acyl-carrier-protein] reductase (NADH) (n-C16:1) | H+ + NADH + trans-3-cis-9-palmitoleoyl-[acyl-carrier protein] <-> NAD + Hexadecenoyl-ACP | cytosol | 1.3.1.9 | NC_010628_1_6814523_6813759 | -
3-oxoacyl-[acyl-carrier-protein] synthase (n-C18:1) | H+ + Malonyl-acyl-carrierprotein- + Hexadecenoyl-ACP -> CO2 + ACP + 3-oxo-cis-vacc-11-enoyl-[acyl-carrier protein] | cytosol | 2.3.1.179, 2.3.1.41 | NC_010628_1_2515293_2514070 or NC_010628_1_4586763_4587887 or NC_010628_1_5668070_5666844 | -
3-oxoacyl-[acyl-carrier-protein] reductase (n-C18:1) | H+ + NADPH + 3-oxo-cis-vacc-11-enoyl-[acyl-carrier protein] <-> NADP + (R)-3-hydroxy-cis-vacc-11-enoyl-[acyl-carrier protein] | cytosol | 1.1.1.100 | NC_010628_1_2895651_2896391 | -
3-hydroxyacyl-[acyl-carrier-protein] dehydratase (n-C18:1) | (R)-3-hydroxy-cis-vacc-11-enoyl-[acyl-carrier protein] -> H2O + trans-3-cis-11-vacceoyl-[acyl-carrier protein] | cytosol | 4.2.1.59, 4.2.1.58, 4.2.1.60, 4.2.1.61 | - | -
enoyl-[acyl-carrier-protein] reductase (NADH) (n-C18:1) | H+ + NADH + trans-3-cis-11-vacceoyl-[acyl-carrier protein] <-> NAD + Octadecenoyl-ACP | cytosol | 1.3.1.9 | NC_010628_1_6814523_6813759 | -
b-ketoacyl synthetase (Iso-C14:0) | 12 H+ + 8 NADPH + 4 Malonyl-acyl-carrierprotein- + Iso-C6:0 ACP -> 4 H2O + 4 CO2 + 8 NADP + 4 ACP + Iso-C14:0 ACP | cytosol | 2.3.1.179, 2.3.1.41 | NC_010628_1_2515293_2514070 or NC_010628_1_4586763_4587887 or NC_010628_1_5668070_5666844 | -
b-ketoacyl synthetase (Iso-C15:0) | 12 H+ + 8 NADPH + 4 Malonyl-acyl-carrierprotein- + Iso-C7:0 ACP -> 4 H2O + 4 CO2 + 8 NADP + 4 ACP + iso-C15:0 ACP | cytosol | 2.3.1.179, 2.3.1.41 | NC_010628_1_2515293_2514070 or NC_010628_1_4586763_4587887 or NC_010628_1_5668070_5666844 | -
b-ketoacyl synthetase (C15:0) | 15 H+ + 10 NADPH + 5 Malonyl-acyl-carrierprotein- + Fatty Acid (n-C5:0 ACP) -> 5 H2O + 5 CO2 + 10 NADP + 5 ACP + pentadecanoyl-ACP (n-C15:0ACP) | cytosol | 2.3.1.179, 2.3.1.41 | NC_010628_1_2515293_2514070 or NC_010628_1_4586763_4587887 or NC_010628_1_5668070_5666844 | -
b-ketoacyl synthetase (Iso-C16:0) | 15 H+ + 10 NADPH + 5 Malonyl-acyl-carrierprotein- + Iso-C6:0 ACP -> 5 H2O + 5 CO2 + 10 NADP + 5 ACP + Iso-C16:0 ACP | cytosol | 2.3.1.179, 2.3.1.41 | NC_010628_1_2515293_2514070 or NC_010628_1_4586763_4587887 or NC_010628_1_5668070_5666844 | -
b-ketoacyl synthetase (C17:0) | 18 H+ + 12 NADPH + 6 Malonyl-acyl-carrierprotein- + Fatty Acid (n-C5:0 ACP) -> 6 H2O + 6 CO2 + 12 NADP + 6 ACP + heptadecanoyl-ACP (n-C17:0ACP) | cytosol | 2.3.1.179, 2.3.1.41 | NC_010628_1_2515293_2514070 or NC_010628_1_4586763_4587887 or NC_010628_1_5668070_5666844 | -
MALONYL-ACPDECARBOX-RXN | H+ + Malonyl-acyl-carrierprotein- -> CO2 + Acetyl-ACP | cytosol | 2.3.1.179, 2.3.1.41 | NC_010628_1_2515293_2514070 or NC_010628_1_4586763_4587887 or NC_010628_1_5668070_5666844 | -
Acyl-[acyl-carrier-protein]:malonyl-[acyl-carrier-protein] C-acyltransferase (decarboxylating) | H+ + Malonyl-acyl-carrierprotein- + Acetyl-ACP -> CO2 + Acetoacetyl-ACP + ACP | cytosol | 2.3.1.179, 2.3.1.41 | NC_010628_1_144426_145388 or NC_010628_1_2510879_2509419 or NC_010628_1_2513882_2512920 or NC_010628_1_2515293_2514070 or NC_010628_1_4586763_4587887 or NC_010628_1_5668070_5666844 or NC_010628_1_7824676_7826193 | -

Subsystem: fatty acid elongation -- saturated